AGORA2 Salmonella enterica subsp enterica serovar Newport str CVM 19447: Purine catabolism
Organism: Salmonella enterica subsp enterica serovar Newport str CVM 19447
17 reactions and 22 genes.

reaction | equation | compartment | EC | gene rule | PMID
5aizc decarboxylase | 5-amino-1-(5-phospho-D-ribosyl)imidazole-4-carboxylate + proton -> 5-amino-1-(5-phospho-D-ribosyl)imidazole + Carbon dioxide | cytosol | 4.1.1.21 | (SEEN447_RS28590 and SEEN447_RS28585) or SEEN447_RS28590 or SEEN447_RS28585 | -
5-Hydroxyisourate amidohydrolase | 5-Hydroxyisourate + Water <-> 5-Hydroxy-2-oxo-4-ureido-2,5-dihydro-1H-imidazole-5-carboxylate + proton | cytosol | - | SEEN447_RS36670 or WP_000459939.1 or WP_000126595.1 | -
Adenosine Deaminase | Adenosine + Water + proton -> Inosine + Ammonium | cytosol | 3.5.4.4 | SEEN447_RS30280 or WP_000565571.1 | -
Purine-Nucleoside Phosphorylase (Inosine) | Inosine + hydrogenphosphate <-> Hypoxanthine + alpha-D-Ribose 1-phosphate | cytosol | 2.4.2.1, 2.4.2.15 | SEEN447_RS25545 or SEEN447_RS42490 or (WP_000224864.1 or WP_001119762.1) | -
Purine-Nucleoside Phosphorylase (Deoxyinosine) | Deoxyinosine + hydrogenphosphate <-> 2-Deoxy-D-ribose 1-phosphate + Hypoxanthine | cytosol | 2.4.2.1, 2.4.2.4 | SEEN447_RS25545 or SEEN447_RS42490 or (WP_000224864.1 or WP_001119762.1) | -
Purine-Nucleoside Phosphorylase (Deoxyadenosine) | 2-deoxyadenosine + hydrogenphosphate <-> 2-Deoxy-D-ribose 1-phosphate + Adenine | cytosol | 2.4.2.1 | SEEN447_RS25545 or SEEN447_RS42490 or (WP_000224864.1 or WP_001119762.1) | -
Purine-Nucleoside Phosphorylase (Deoxyguanosine) | Deoxyguanosine + hydrogenphosphate <-> 2-Deoxy-D-ribose 1-phosphate + Guanine | cytosol | 2.4.2.1, 2.4.2.4 | SEEN447_RS25545 or SEEN447_RS42490 or (WP_000224864.1 or WP_001119762.1) | -
Guanine Deaminase | Guanine + Water + proton -> Ammonium + Xanthine | cytosol | 3.5.4.3 | SEEN447_RS30280 or WP_000565571.1 | -
Xanthine phosphoribosyltransferase, reversible | Diphosphate + Xanthosine 5-phosphate <-> 5-Phospho-alpha-D-ribose 1-diphosphate + Xanthine | cytosol | 2.4.2.22, 2.4.2.8 | SEEN447_RS24885 or SEEN447_RS43845 or WP_001292018.1 | -
Purine-Nucleoside Phosphorylase (Guanosine) | Guanosine + hydrogenphosphate <-> Guanine + alpha-D-Ribose 1-phosphate | cytosol | 2.4.2.1, 2.4.2.15 | SEEN447_RS25545 or SEEN447_RS42490 or (WP_000224864.1 or WP_001119762.1) | -
Purine nucleoside:orthophosphate ribosyltransferase | Nebularine + hydrogenphosphate <-> Purine + alpha-D-Ribose 1-phosphate | cytosol | - | WP_000224864.1 or WP_001119762.1 | -
adenosine hydrolase | Adenosine + Water -> Adenine + D-ribose | cytosol | 3.2.2.8 | SEEN447_RS25935 | -
allantoinase | Allantoin + Water -> allantoate + proton | cytosol | 3.5.2.5 | SEEN447_RS28640 | -
Allantoate amidinohydrolase | allantoate + Water <-> (-)-Ureidoglycolate + Urea | cytosol | 3.5.3.4 | WP_000195675.1 | -
ureidoglycolate dehydrogenase | Nicotinamide adenine dinucleotide + (-)-Ureidoglycolate -> proton + Nicotinamide adenine dinucleotide - reduced + Oxalureate | cytosol | 1.1.1.154 | (WP_000703937.1 or WP_000104231.1 or SEEN447_RS28615) or (WP_000703937.1 or SEEN447_RS28615 or WP_000104231.1) | -
(S)-urdglyc[c]:nad[c]P+ oxidoreductase | Nicotinamide adenine dinucleotide phosphate + (-)-Ureidoglycolate <-> proton + Nicotinamide adenine dinucleotide phosphate - reduced + Oxalureate | cytosol | 1.1.1.154 | (WP_000104231.1 or SEEN447_RS28615 or WP_000703937.1) or (SEEN447_RS28615 or WP_000104231.1 or WP_000703937.1) | -
5-Nucleotidase (IMP) | Water + IMP -> Inosine + hydrogenphosphate | cytosol | 3.1.3.5, 3.1.3.99 | SEEN447_RS24050 or SEEN447_RS25850 | -

Genes: SEEN447_RS28590, SEEN447_RS28585, SEEN447_RS36670, WP_000459939.1, WP_000126595.1, SEEN447_RS30280, WP_000565571.1, SEEN447_RS25935, WP_000195675.1, SEEN447_RS28640, SEEN447_RS24050, SEEN447_RS25850, WP_000224864.1, WP_001119762.1, SEEN447_RS25545, SEEN447_RS42490, WP_000703937.1, WP_000104231.1, SEEN447_RS28615, SEEN447_RS24885, SEEN447_RS43845, WP_001292018.1